Folate metabolism in Escherichia coli O104 H4 str 2009EL 2071
Subsystem of AGORA2 Escherichia coli O104 H4 str 2009EL 2071, a genome-scale metabolic model of Escherichia coli O104 H4 str 2009EL 2071, version 2.01. It holds 29 reactions and 36 genes.

1. 4-amino-4-deoxychorismate synthase, EC 2.6.1.85
   chorismate + L-glutamine -> 4-amino-4-deoxychorismate + L-glutamate  (cytosol)
   Genes: 1133853.3.2255_22.peg or 1133853.3.470_21.peg

2. 4-aminobenzoate synthase, EC 4.1.3.38
   4-amino-4-deoxychorismate -> 4-Aminobenzoate + H+ + Pyruvate  (cytosol)
   Genes: 1133853.3.3187.peg

3. dihydropteroate synthase, EC 2.5.1.15
   2-Amino-4-hydroxy-6-hydroxymethyl-7,8-dihydropteridine + 4-Aminobenzoate -> Dihydropteroate + H2O  (cytosol)
   Genes: (WP_000259029.1 or O3O_RS03130 or WP_000764731.1) or WP_000445231.1

4. dihydrofolate synthase, EC 6.3.2.12
   ATP + Dihydropteroate + L-glutamate -> ADP + 7,8-Dihydrofolate + H+ + phosphate  (cytosol)
   Genes: 1133853.3.1647_11_19.peg

5. dihydrofolate reductase, EC 1.5.1.3
   7,8-Dihydrofolate + NADP+ <-> Folate + NADPH  (cytosol)
   Genes: O3O_RS12660 or (O3O_RS00465 or O3O_RS22465 or WP_000624375.1)

6. Dihydrofolate Reductase, EC 1.5.1.3
   7,8-Dihydrofolate + H+ + NADPH <-> NADP+ + 5,6,7,8-Tetrahydrofolate  (cytosol)
   Genes: 1133853.3.4488_12.peg

7. 5-Formyltetrahydrofolate:L-glutamate N-formiminotransferase
   5-formyltetrahydrofolate(2-) + L-glutamate <-> H+ + N-Formyl-L-glutamate + 5,6,7,8-Tetrahydrofolate  (cytosol)
   Genes: O3O_RS02590 or WP_000004454.1

8. TetrahydrofolateL-glutamate gamma-ligase (ADP-forming), EC 6.3.2.17
   ATP + L-glutamate + 5,6,7,8-Tetrahydrofolate -> ADP + H+ + phosphate + Tetrahydrofolyl-[Glu](2)  (cytosol)
   Genes: 1133853.3.1647_11_19.peg

9. Glutamate formiminotransferase (EC 2.1.2.5) @ Glutamate formyltransferase
   5-Formiminotetrahydrofolate + L-glutamate <-> N-Formimidoyl-L-glutamate + H+ + 5,6,7,8-Tetrahydrofolate  (cytosol)
   Genes: O3O_RS02590 or WP_000004454.1

10. Glycine Cleavage System, EC 2.1.2.10
   Glycine + NAD+ + 5,6,7,8-Tetrahydrofolate -> CO2 + 5,10-Methylenetetrahydrofolate + NADH + Ammonium  (cytosol)
   Genes: WP_001028614.1 or WP_000173474.1 or O3O_RS07125

11. methylenetetrahydrofolate reductase NADPH2, EC 1.5.1.20
   5-Methyltetrahydrofolate + NADP+ <-> 2 H+ + 5,10-Methylenetetrahydrofolate + NADPH  (cytosol)
   Genes: WP_000007520.1 or O3O_RS25535

12. Methylenetetrahydrofolate Dehydrogenase (NADP), EC 1.5.1.5
   5,10-Methylenetetrahydrofolate + NADP+ <-> 5,10-Methenyltetrahydrofolate + NADPH  (cytosol)
   Genes: O3O_RS20025 and O3O_RS20025

13. aminomethyltransferase
   5-formyltetrahydrofolate(2-) + H+ <-> H2O + 5,10-Methenyltetrahydrofolate  (cytosol)
   Genes: O3O_RS07125 or WP_001028614.1 or WP_000173474.1

14. Methenyltetrahydrofolate Cyclohydrolase, EC 3.5.4.9
   H2O + 5,10-Methenyltetrahydrofolate <-> 10-Formyltetrahydrofolate + H+  (cytosol)
   Genes: O3O_RS20025 and O3O_RS20025

15. Folylpolyglutamate Synthetase (10Fthf), EC 6.3.2.17
   10-Formyltetrahydrofolate + ATP + 4 L-glutamate -> 10-formyltetrahydrofolate-[Glu](5) + ADP + 3 H2O + H+ + phosphate  (cytosol)
   Genes: O3O_RS08180 and O3O_RS08180

16. formyltetrahydrofolate deformylase, EC 3.5.1.10
   10-Formyltetrahydrofolate + H2O -> Formate + H+ + 5,6,7,8-Tetrahydrofolate  (cytosol)
   Genes: O3O_RS15030 or WP_000555849.1

17. rxn03005
   N2-Formyl-N1-(5-phospho-D-ribosyl)glycinamide + 2 H+ + 5,6,7,8-Tetrahydrofolate <-> N1-(5-Phospho-D-ribosyl)glycinamide + H2O + 5,10-Methenyltetrahydrofolate  (cytosol)
   Genes: WP_000173474.1 or WP_001028614.1 or O3O_RS07125

18. dihydropteroate synthase, EC 2.5.1.15
   2-Amino-4-hydroxy-6-hydroxymethyl-7,8-dihydropteridine diphosphate + 4-Aminobenzoate -> Dihydropteroate + Diphosphate  (cytosol)
   Genes: 1133853.3.631.peg or 1133853.3.99.peg

19. alkaline phosphatase (Dihydroneopterin), EC 3.1.3.1
   7,8-dihydroneopterin 3-triphosphate(4-) + 3 H2O -> Dihydroneopterin + 2 H+ + 3 phosphate  (cytosol)
   Genes: WP_001351506.1 or O3O_RS20770

20. dihydroneopterin aldolase, EC 4.1.2.25
   Dihydroneopterin -> 2-Amino-4-hydroxy-6-hydroxymethyl-7,8-dihydropteridine + glycolaldehyde  (cytosol)
   Genes: 1133853.3.759_7.peg

21. 2-amino-4-hydroxy-6-hydroxymethyldihydropteridine diphosphokinase, EC 2.7.6.3
   2-Amino-4-hydroxy-6-hydroxymethyl-7,8-dihydropteridine + ATP -> 2-Amino-4-hydroxy-6-hydroxymethyl-7,8-dihydropteridine diphosphate + AMP + H+  (cytosol)
   Genes: 1133853.3.4389.peg

22. Meso-diaminopimelate D-dehydrogenase, EC 1.4.1.16
   meso-2,6-Diaminoheptanedioate + H2O + NADP+ <-> H+ + L-2-Amino-6-oxopimelate + NADPH + Ammonium  (cytosol)
   Genes: 1133853.3.1100.peg

23. Dihydroneopterin triphosphate pyrophosphatase, EC 3.6.1.-
   7,8-dihydroneopterin 3-triphosphate(4-) + H2O -> Dihydroneopterin monophosphate + H+ + Diphosphate  (cytosol)

24. Dihydroneopterin monophosphate dephosphorylase, EC 3.6.1.-
   Dihydroneopterin monophosphate + H2O -> Dihydroneopterin + phosphate  (cytosol)

25. 5-Formethyltetrahydrofolate Cyclo-Ligase, EC 6.3.3.2
   5-formyltetrahydrofolate(2-) + ATP -> ADP + 5,10-Methenyltetrahydrofolate + phosphate  (cytosol)
   Genes: O3O_RS05020 or WP_000192748.1

26. GTP 7, 8-8, 9-Dihydrolase, EC 3.5.4.16
   GTP + H2O -> Formamidopyrimidine nucleoside triphosphate  (cytosol)
   Genes: O3O_RS08970 or (O3O_RS00220 or WP_001065695.1)

27. Formamidopyrimidine Nucleoside Triphosphate 7, 8-8, 9-Dihydrolase, EC 3.5.4.16
   Formamidopyrimidine nucleoside triphosphate + H2O -> 2,5-Diaminopyrimidine nucleoside triphosphate + Formate + H+  (cytosol)
   Genes: O3O_RS08970 or (WP_001065695.1 or O3O_RS00220)

28. GTP 7, 8-8, 9-Dihydrolase, EC 3.5.4.16
   2,5-Diaminopyrimidine nucleoside triphosphate -> 2,5-Diamino-6-(5-triphosphoryl-3,4-trihydroxy-2-oxopentyl)- amino-4-oxopyrimidine  (cytosol)
   Genes: O3O_RS08970 or (O3O_RS00220 or WP_001065695.1)

29. 2-Amino-4-Hydroxy-6- (Erythro-1, 2, 3-Trihydroxypropyl) Dihydropteridine Triphosphate 7, 8-8, 9-Dihydrolase, EC 3.5.4.16
   7,8-dihydroneopterin 3-triphosphate(4-) + H2O -> 2,5-Diamino-6-(5-triphosphoryl-3,4-trihydroxy-2-oxopentyl)- amino-4-oxopyrimidine  (cytosol)
   Genes: O3O_RS08970 or (WP_001065695.1 or O3O_RS00220)

Genes: O3O_RS02590, WP_000004454.1, 1133853.3.3187.peg, 1133853.3.2255_22.peg, 1133853.3.470_21.peg, WP_001351506.1, O3O_RS20770, 1133853.3.1100.peg, O3O_RS12660, O3O_RS00465, O3O_RS22465, WP_000624375.1, 1133853.3.4488_12.peg, 1133853.3.1647_11_19.peg, 1133853.3.759_7.peg, WP_000259029.1, O3O_RS03130, WP_000764731.1, WP_000445231.1, 1133853.3.631.peg, 1133853.3.99.peg, O3O_RS07125, WP_001028614.1, WP_000173474.1, O3O_RS08180, O3O_RS05020, WP_000192748.1, O3O_RS15030, WP_000555849.1, 1133853.3.4389.peg, WP_000007520.1, O3O_RS25535, O3O_RS20025, O3O_RS08970, O3O_RS00220, WP_001065695.1